De Novo Triacylglycerol Biosynthesis TG(a-25:0/19:0/i-14:0) (PW164802)

Organism: Bos taurus
Category: Metabolic
Propagated by homology from PW039890

Reactions among these elements:
1. Dihydroxyacetone phosphate + NADH => Glycerol 3-phosphate + NAD; catalysed by Glycerol-3-phosphate dehydrogenase [NAD(+)], cytoplasmic (GPD1)
2. Anteisopentacosanoyl-CoA + Glycerol 3-phosphate => Coenzyme A + LysoPA(a-25:0/0:0); catalysed by Glycerol-3-phosphate acyltransferase (GNPAT)
3. LysoPA(a-25:0/0:0) + Nonadecanoyl-CoA => Coenzyme A + PA(a-25:0/19:0); catalysed by 1-Acyl-sn-glycerol-3-phosphate acyltransferase
4. PA(a-25:0/19:0) + Water => DG(a-25:0/19:0/0:0) + Phosphate; catalysed by Phosphatidate phosphatase
5. DG(a-25:0/19:0/0:0) + Isotetradecanoyl-CoA => TG(a-25:0/19:0/i-14:0) + Coenzyme A; catalysed by Diacylglycerol O-acyltransferase

Proteins:
Glycerol-3-phosphate dehydrogenase [NAD(+)], cytoplasmic (GPD1, Q5EA88)

Metabolites:
Anteisopentacosanoyl-CoA; Coenzyme A; DG(a-25:0/19:0/0:0); Dihydroxyacetone phosphate; Glycerol 3-phosphate; Hydrogen Ion; Isotetradecanoyl-CoA; LysoPA(a-25:0/0:0); NAD; NADH; Nonadecanoyl-CoA; PA(a-25:0/19:0); Phosphate; TG(a-25:0/19:0/i-14:0); Water

Summary:
A triglyceride (TG, triacylglycerol, TAG, or triacylglyceride) is an ester derived from glycerol and three fatty acids. Triglycerides are the main constituents of body fat in humans and other animals, as well as vegetable fat. They are also present in the blood to enable the bidirectional transference of adipose fat and blood glucose from the liver, and are a major component of human skin oils. (Wikipedia) De novo biosynthesis of triglycerides is also known as the phosphatidic acid pathway, and it is mainly associated with the liver and adipose tissue. All membrane-localized enzymes are coloured dark green in the image. First, dihydroxyacetone phosphate (or glycerone phosphate) from glycolysis is used by the cytosolic enzyme glycerol-3-phosphate dehydrogenase [NAD(+)] to synthesize sn-glycerol 3-phosphate. Second, the mitochondrial outer membrane enzyme glycerol-3-phosphate acyltransferase esterifies an acyl-group to the sn-1 position of sn-glycerol 3-phosphate to form 1-acyl-sn-glycerol 3-phosphate (lysophosphatidic acid or LPA). The next three steps are localized to the endoplasmic reticulum membrane. The enzyme 1-acyl-sn-glycerol-3-phosphate acyltransferase converts LPA into phosphatidic acid (1,2-diacyl-sn-glycerol 3-phosphate) by esterifying an acyl-group to the sn-2 position of the glycerol backbone. Next, magnesium-dependent phosphatidate phosphatase catalyzes the conversion of phosphatidic acid into diacylglycerol. Last, the enzyme diacylglycerol O-acyltransferase synthesizes triacylglycerol from diacylglycerol and a fatty acyl-CoA.